SGB_010 (petemeng/metagenomics-best-practices): methanofuran biosynthesis
Organism: an organism or community that the file does not name
13 reactions and 7 genes.

1. L-Tryptophan decarboxy-lyase (rxn00484_c0), EC 4.1.1.28, 4.1.1.25
   H+ + L-Tryptophan -> CO2 + Tryptamine  (cytosol)
   Genes: SGB_010__k141_54018_10

2. L-phenylalanine carboxy-lyase (phenylethylamine-forming) (rxn00497_c0), EC 4.1.1.28, 4.1.1.25
   H+ + L-Phenylalanine -> CO2 + Phenethylamine  (cytosol)
   Genes: SGB_010__k141_54018_10

3. L-tyrosine carboxy-lyase (tyramine-forming) (rxn00529_c0), EC 4.1.1.28, 4.1.1.25
   H+ + L-Tyrosine -> CO2 + Tyramine  (cytosol)
   Genes: SGB_010__k141_54018_10

4. tyramine--L-glutamate ligase (rxn47516_c0), EC 6.3.4.24
   ATP + L-Glutamate + Tyramine -> Phosphate + H+ + ADP + (2S)-2-azaniumyl-5-{[2-(4-hydroxyphenyl)ethyl]amino}-5-oxopentanoate  (cytosol)
   Genes: SGB_010__k141_53604_6

5. (4-{4-[2-(gamma-L-glutamylamino)ethyl]phenoxymethyl}furan-2-yl)methanamine synthase (rxn41725_c0), EC 2.5.1.131
   (2S)-2-azaniumyl-5-{[2-(4-hydroxyphenyl)ethyl]amino}-5-oxopentanoate + 5-(aminomethyl)-3-furanmethanol diphosphate -> PPi + H+ + (2S)-2-azaniumyl-5-{[2-(4-{[5-(azaniumylmethyl)furan-3-yl]methoxy}phenyl)ethyl]amino}-5-oxopentanoate  (cytosol)
   Genes: SGB_010__k141_3973_22

6. Methanofuran B synthase (rxn42902_c0)
   2 L-Glutamate + (2S)-2-azaniumyl-5-{[2-(4-{[5-(azaniumylmethyl)furan-3-yl]methoxy}phenyl)ethyl]amino}-5-oxopentanoate -> 2 H2O + methanofuran b  (cytosol)

7. Methanofuran D synthase (rxn45023_c0)
   6 L-Glutamate + (2S)-2-azaniumyl-5-{[2-(4-{[5-(azaniumylmethyl)furan-3-yl]methoxy}phenyl)ethyl]amino}-5-oxopentanoate -> 6 H2O + methanofuran d  (cytosol)

8. 3,4-Dihydroxy-L-phenylalanine carboxy-lyase (rxn01499_c0), EC 4.1.1.28, 4.1.1.25
   H+ + L-Dopa -> CO2 + Dopamine  (cytosol)
   Genes: SGB_010__k141_54018_10

9. 5-Hydroxy-L-tryptophan decarboxy-lyase (rxn01948_c0), EC 4.1.1.28, 4.1.1.25
   H+ + 5-Hydroxy-L-tryptophan -> CO2 + Serotonin  (cytosol)
   Genes: SGB_010__k141_54018_10

10. 5-Hydroxykynurenamine decarboxy-lyase (rxn03360_c0), EC 4.1.1.28, 4.1.1.25
   H+ + 5-Hydroxykynurenine -> CO2 + 5-Hydroxykynurenamine  (cytosol)
   Genes: SGB_010__k141_54018_10

11. (5-formylfuran-3-yl)methyl phosphate synthase (rxn43971_c0), EC 4.2.3.153
   2 Glyceraldehyde3-phosphate -> 2 H2O + Phosphate + (4-formyl-2-furyl)methyl phosphate  (cytosol)
   Genes: SGB_010__k141_13350_11

12. (5-formylfuran-3-yl)methyl phosphate transaminase (rxn47122_c0), EC 2.6.1.108
   L-Alanine + (4-formyl-2-furyl)methyl phosphate -> Pyruvate + 2-methylamine-furan phosphate  (cytosol)
   Genes: SGB_010__k141_4887_92 or SGB_010__k141_57727_62

13. [5-(aminomethyl)furan-3-yl]methyl phosphate kinase (rxn48557_c0), EC 2.7.4.31
   H+ + ATP + 2-methylamine-furan phosphate -> ADP + 5-(aminomethyl)-3-furanmethanol diphosphate  (cytosol)
   Genes: SGB_010__k141_7626_151